Nucleotide Metabolism in an organism or community that the file does not name
Subsystem of bin_31_metaspades (gzampieri/coco_paper), a genome-scale metabolic model of an organism or community that the file does not name. It holds 4 reactions and 4 genes.
The model file names no subsystems; reactions are grouped by the subsystem or pathway that their identifiers have in BiGG, VMH, KEGG or MetaCyc, so a group may be only a fragment of its pathway.

1. Adenylate kinase (Inorganic triphosphate) (ADK2), EC 2.7.4.3
   AMP + Inorganic triphosphate <=> ADP + Diphosphate  (cytosol)
   Genes: bin_31_metaspades__14_30

2. CMP deaminase (CMPDAi), EC 3.5.4.12
   CMP + H+ + H2O => Ammonium + UMP  (cytosol)
   Genes: bin_31_metaspades__53_4

3. CTP synthase  NH3 (CTPS1), EC 6.3.4.2
   ATP + Ammonium + UTP => ADP + CTP + 2 H+ + Phosphate  (cytosol)
   Genes: bin_31_metaspades__5_38

4. 5-Methylcytosine aminohydrolase (MCSNAH), EC 3.5.4.1
   H+ + H2O + 5-Methylcytosine <=> Ammonium + Thymine  (cytosol)
   Genes: bin_31_metaspades__176_3

Genes: bin_31_metaspades__14_30, bin_31_metaspades__53_4, bin_31_metaspades__5_38, bin_31_metaspades__176_3